KBase model GCF_000973105.1: Streptomycin biosynthesis
Organism: Zobellia galactanivorans
6 reactions and 15 genes.
The model file names no subsystems; reactions are grouped by the subsystem or pathway that their identifiers have in BiGG, VMH, KEGG or MetaCyc, so a group may be only a fragment of its pathway.

1. myo-Inositol:NAD+ 2-oxidoreductase, EC 1.1.1.18
   NAD + L-Inositol ⇌ NADH + H+ + 2-Inosose  (cytosol)
   Genes: ZOBGAL_RS10960 and ZOBGAL_RS14980 and ZOBGAL_RS16705 and ZOBGAL_RS22055 and ZOBGAL_RS10550 and ZOBGAL_RS14995 and ZOBGAL_RS00765

2. dTTP:alpha-D-glucose-1-phosphate thymidylyltransferase, EC 2.7.7.24
   Glucose-1-phosphate + TTP ⇌ PPi + dTDPglucose  (cytosol)
   Genes: ZOBGAL_RS00395 and ZOBGAL_RS08220

3. dTDPglucose 4,6-hydro-lyase, EC 4.2.1.46
   dTDPglucose → H2O + dTDP-4-oxo-6-deoxy-D-glucose  (cytosol)
   Genes: ZOBGAL_RS08215 and ZOBGAL_RS17795 and ZOBGAL_RS09415

4. dTDP-4-dehydro-6-deoxy-D-glucose 3,5-epimerase, EC 5.1.3.13
   dTDP-4-oxo-6-deoxy-D-glucose ⇌ dTDP-4-oxo-L-rhamnose  (cytosol)
   Genes: ZOBGAL_RS08225

5. dTDP-6-deoxy-L-mannose:NADP+ 4-oxidoreductase, EC 1.1.1.133
   NADP + dTDP-rhamnose ⇌ NADPH + H+ + dTDP-4-oxo-L-rhamnose  (cytosol)
   Genes: ZOBGAL_RS08230

6. ATP:D-glucose 6-phosphotransferase, EC 2.7.1.1, 2.7.1.2
   ATP + D-Glucose ⇌ ADP + H+ + D-glucose-6-phosphate  (cytosol)
   Genes: ZOBGAL_RS18195

Genes: ZOBGAL_RS08225, ZOBGAL_RS08215, ZOBGAL_RS17795, ZOBGAL_RS09415, ZOBGAL_RS10960, ZOBGAL_RS14980, ZOBGAL_RS16705, ZOBGAL_RS22055, ZOBGAL_RS10550, ZOBGAL_RS14995, ZOBGAL_RS00765, ZOBGAL_RS00395, ZOBGAL_RS08220, ZOBGAL_RS18195, ZOBGAL_RS08230